AGORA2 Escherichia coli TW10598, a genome-scale metabolic model of Escherichia coli TW10598: subsystems with one or two reactions

Carbon fixation pathways in prokaryotes
1. 3-Hydroxypropionyl-CoA hydro-lyase (3HPCOAHL)
   3-hydroxypropanoyl-CoA(4-) <=> H2O + acryloyl-CoA(4-)  (cytosol)
   Genes: TW10598_RS24020 or TW10598_RS15255

Benzoate degradation
1. 3-oxoadipyl-CoA thiolase (3OXCOAT), EC 2.3.1.174
   CoA + 3-Oxoadipyl-CoA => Acetyl-CoA + Succinyl-CoA  (cytosol)

Aminobenzoate degradation
1. 4-Nitrophenyl phosphate phosphohydrolase (4NTPPH2), EC 3.1.3.1, 3.1.3.2, 3.1.3.41
   4-nitrophenyl phosphate(2-) + H2O => H+ + phosphate + 4-Hydroxynitrobenzene, p-Nitrophenol  (cytosol)
   Genes: TW10598_RS03905
2. Acylamide aminohydrolase (BZAMAH), EC 3.5.1.4
   Benzamide + H2O => benzoate + Ammonium  (cytosol)
   Genes: TW10598_RS02805

Beta-alanine metabolism
1. Aminobutyraldehyde Dehydrogenase (ABUTD), EC 1.2.1.-, 1.2.1.19, 1.2.1.3
   4-Aminobutanal + H2O + NAD+ => 4-Aminobutanoate + 2 H+ + NADH  (cytosol)
   Genes: TW10598_RS10010
2. Aspartate 1-Decarboxylase (ASP1DC), EC 4.1.1.11, 4.1.1.15
   L-aspartate + H+ => beta-alanine + CO2  (cytosol)
   Genes: 913091.3.4550.peg

Transport, extracellular
1. Benzamide diffusion extracellular to periplasm (BZAMtex)
   Benzamide [extracellular space] <=> Benzamide [periplasm]

Biosynthesis of siderophore group nonribosomal peptides
1. isochorismatase (ICHORT), EC 3.3.2.1
   H2O + Isochorismate => 2,3-Dihydro-2,3-dihydroxybenzoate + Pyruvate  (cytosol)
   Genes: TW10598_RS05120
2. 2,3-dihydro-2,3-dihydroxybenzoate dehydrogenase (DHBD), EC 1.3.1.28
   2,3-Dihydro-2,3-dihydroxybenzoate + NAD+ <=> 2,3-Dihydroxybenzoate + H+ + NADH  (cytosol)
   Genes: TW10598_RS05125

Nucleotide sugar metabolism
1. Glucose-1-Phosphate Thymidylyltransferase (G1PTT), EC 2.7.7.24
   dTTP + D-Glucose 1-phosphate + H+ => dTDP-glucose(2-) + Diphosphate  (cytosol)
   Genes: TW10598_RS03800 or TW10598_RS23730
2. DTDPglucose 4, 6-Dehydratase (TDPGDH), EC 4.2.1.46
   dTDP-glucose(2-) => dTDP-4-dehydro-6-deoxy-alpha-D-glucose(2-) + H2O  (cytosol)
   Genes: TW10598_RS23725

Heparan sulfate degradation
1. B-galactosidase (Lactulose) (GALASE_LACTL)
   H2O + Lactulose => D-Fructose + D-Galactose  (cytosol)
   Genes: 913091.3.2741_12.peg

tRNA Charging
1. glutamyl-tRNA reductase (GLUTRR), EC 1.2.1.70
   L-Glutamyl-tRNA(Glu) + H+ + NADPH => L-Glutamate 1-semialdehyde + NADP+ + tRNA (Glu)  (cytosol)
   Genes: TW10598_RS08960
2. Glutamyl-tRNA synthetase (GLUTRS), EC 6.1.1.17
   ATP + L-glutamate + tRNA (Glu) => AMP + L-Glutamyl-tRNA(Glu) + Diphosphate  (cytosol)
   Genes: TW10598_RS15490

Miscellaneous
1. Carboxylic Acid Dissociation (H2CO3D), EC 4.2.1.1
   CO2 + H2O <=> H+ + Bicarbonate  (cytosol)
   Genes: TW10598_RS03695 or TW10598_RS02275

Squalene and cholesterol synthesis
1. Isopentenyl-Diphosphate D-Isomerase (IPDDI), EC 5.3.3.2
   Isopentenyl diphosphate <=> Dimethylallyl diphosphate  (cytosol)
   Genes: TW10598_RS18220

Oxidative phosphorylation
1. Inorganic Diphosphatase (PPA), EC 3.6.1.1
   H2O + Diphosphate => H+ + 2 phosphate  (cytosol)
   Genes: TW10598_RS26145

Lipoate metabolism
1. RE1944 (RE1944C), EC 2.3.1.65
   ATP + Lipoate <=> lipoyl-AMP(1-) + Diphosphate  (cytosol)
   Genes: TW10598_RS26950 or TW10598_RS26945

Selenoamino acid metabolism
1. Selenophosphate Synthase (SELNPS), EC 2.7.9.3
   ATP + H2O + Selenide => AMP + phosphate + Selenophosphate  (cytosol)
   Genes: TW10598_RS11755

Naphthalene degradation
1. Acetyl-CoA:acetoacetyl-CoA transferase, alpha subunit (EC 2.8.3.8) (SNCOAT), EC 2.8.3.-
   Naphthyl-2-methyl-succinic acid + Succinyl-CoA <=> Naphthyl-2-methyl-succinyl-CoA + Succinate  (cytosol)
   Genes: (TW10598_RS14640 or TW10598_RS11385) and (TW10598_RS11385 or TW10598_RS14645)